One subsystem of The Consensus Genome-Scale Metabolic Model of Yeast (hongzhonglu/digital_cell_course), a genome-scale metabolic model of Saccharomyces cerevisiae S288C: 9 reactions and 20 genes.

1. alpha 1,2-mannosyltransferase, EC 2.4.1.-
   beta-D-mannosyldiacetylchitobiosyldiphosphodolichol + GDP-alpha-D-mannose + H+ => alpha-D-mannosyl-beta-D-mannosyldiacetylchitobiosyldiphosphodolichol + GDP  (Golgi)
   Genes: KTR4 or KTR3 or KRE2 or YUR1 or KTR2 or KTR5 or KTR1 or KTR6
   Evidence: PMID 14752117, 21623372, 8631921, 9020857
   Note: model.S(604,171) curated (PR #222)

2. dolichyl-phosphate D-mannosyltransferase, EC 2.4.1.83
   dolichyl phosphate [cytoplasm] + GDP-alpha-D-mannose [cytoplasm] => dolichyl D-mannosyl phosphate [endoplasmic reticulum] + GDP [cytoplasm] + H+ [cytoplasm]
   Genes: DPM1
   Note: model.S(601,318) curated (PR #222)

3. dolichyl-phosphate-mannose--protein mannosyltransferase, EC 2.4.1.109
   dolichyl D-mannosyl phosphate => dolichyl phosphate + mannan  (endoplasmic reticulum)
   Genes: (PMT2 and PMT1) or PMT5 or PMT4 or PMT3
   Note: model.S(602,319) curated (PR #222)

4. Dol-P-Man:Man(7)GlcNAc(2)-PP-Dol alpha-1,6-mannosyltransferase (EC 2.4.1.260) (Asparagine-linked glycosylation protein 12) (Dolichyl-P-Man:Man(7)GlcNAc(2)-PP-dolichyl-alpha-1,6-mannosyltransferase) (Extracellular mutant protein 39) (Mannosyltransferase ALG12)
   dolichyl D-mannosyl phosphate + G10596 <=> dolichyl phosphate + G10597  (endoplasmic reticulum)
   Genes: ALG12
   Note: added after new annotation (PR #142)

5. dolichyl beta-D-glucosyl phosphate:D-Man-alpha-(1->2)-D-Man-alpha-(1->2)-D-Man-alpha-(1->3)-[D-Man-alpha-(1->2)-D-Man-alpha-(1->3)-[D-Man-alpha-(1->2)-D-Man-alpha-(1->6)]-D-Man-alpha-(1->6)]-D-Man-beta-(1->4)-D-GlcNAc-beta-(1->4)-D-GlcNAc-diphosphodolichol alpha-1,3-glucosyltransferase, EC 2.4.1.267
   H+ + Dolichyl beta-D-glucosyl phosphate + G00007 <=> dolichyl phosphate + G10598  (endoplasmic reticulum)
   Genes: ALG6
   Note: added after new annotation (PR #142) | model.S(602,3681) curated (PR #222)

6. UDPglucose:dolichyl-phosphate beta-D-glucosyltransferase, EC 2.4.1.117
   dolichyl phosphate + UDP-D-glucose <=> 2 H+ + UDP + Dolichyl beta-D-glucosyl phosphate  (endoplasmic reticulum)
   Genes: ALG5
   Note: added after new annotation (PR #142) | MetaNetX ID curated (PR #220) | model.S(602,3689) curated (PR #222)

7. UDP-N-acetylglucosamine transferase subunit ALG14 (Asparagine-linked glycosylation protein 14), EC 2.4.1.141
   UDP-N-acetyl-alpha-D-glucosamine + N-Acetyl-D-glucosaminyldiphosphodolichol <=> H+ + UDP + N,N'-Chitobiosyldiphosphodolichol  (endoplasmic reticulum)
   Genes: ALG14 and ALG13
   Note: added after new annotation (PR #142)

8. Alpha-1,3/1,6-mannosyltransferase ALG2 (EC 2.4.1.132) (EC 2.4.1.257) (Asparagine-linked glycosylation protein 2) (GDP-Man:Man(1)GlcNAc(2)-PP-Dol alpha-1,3-mannosyltransferase) (GDP-Man:Man(1)GlcNAc(2)-PP-dolichol mannosyltransferase) (GDP-Man:Man(2)GlcNAc(2)-PP-Dol alpha-1,6-mannosyltransferase)
   GDP-alpha-D-mannose + G00003 <=> H+ + GDP + G00004  (endoplasmic reticulum)
   Genes: ALG2
   Note: added after new annotation (PR #142)

9. GDP-D-mannose:D-Man-alpha-(1->3)-D-Man-beta-(1->4)-D-GlcNAc-beta-(1->4)-D-GlcNAc-diphosphodolichol alpha-6-mannosyltransferase, EC 2.4.1.132, 2.4.1.257
   GDP-alpha-D-mannose + G00004 <=> H+ + GDP + G00005  (endoplasmic reticulum)
   Genes: ALG2
   Note: added after new annotation (PR #142)

Genes: KTR4, KTR3, KRE2, YUR1, KTR2, KTR5, KTR1, KTR6, DPM1, PMT2, PMT1, PMT5, PMT4, PMT3, ALG14, ALG13, ALG2, ALG12, ALG6, ALG5

Subsystem: N-glycan biosynthesis